# Cardiolipin Biosynthesis CL(i-15:0/i-15:0/i-20:0/22:0) (SMP0566824, PW600099)

Organism: Bos taurus
Category: Metabolite Pathway / Metabolic
Propagated by homology from SMP0436849

## Summary
Cardiolipin (CL) is an important component of the inner mitochondrial membrane where it constitutes about 20% of the total lipid composition. It is essential for the optimal function of numerous enzymes that are involved in mitochondrial energy metabolism (Wikipedia). Cardiolipin biosynthesis occurs mainly in the mitochondria, but there also exists an alternative synthesis route for CDP-diacylglycerol that takes place in the endoplasmic reticulum. This second route may supplement this pathway. All membrane-localized enzymes are coloured dark green in the image. First, dihydroxyacetone phosphate (or glycerone phosphate) from glycolysis is used by the cytosolic enzyme glycerol-3-phosphate dehydrogenase [NAD(+)] to synthesize sn-glycerol 3-phosphate. Second, the mitochondrial outer membrane enzyme glycerol-3-phosphate acyltransferase esterifies an acyl-group to the sn-1 position of sn-glycerol 3-phosphate to form 1-acyl-sn-glycerol 3-phosphate (lysophosphatidic acid or LPA). Third, the enzyme 1-acyl-sn-glycerol-3-phosphate acyltransferase converts LPA into phosphatidic acid (PA or 1,2-diacyl-sn-glycerol 3-phosphate) by esterifying an acyl-group to the sn-2 position of the glycerol backbone. PA is then transferred to the inner mitochondrial membrane to continue cardiolipin synthesis. Fourth, magnesium-dependent phosphatidate cytidylyltransferase catalyzes the conversion of PA into CDP-diacylglycerol. Fifth, CDP-diacylglycerol--glycerol-3-phosphate 3-phosphatidyltransferase synthesizes phosphatidylglycerophosphate (PGP). Sixth, phosphatidylglycerophosphatase and protein-tyrosine phosphatase dephosphorylates PGP to form phosphatidylglycerol (PG). Last, cardiolipin synthase catalyzes the synthesis of cardiolipin by transferring a phosphatidyl group from a second CDP-diacylglycerol to PG. It requires a divalent metal cation cofactor.

## Reactions among these elements
1. Dihydroxyacetone phosphate + NADH => Glycerol 3-phosphate + NAD; enzyme: Glycerol-3-phosphate dehydrogenase [NAD(+)], cytoplasmic (GPD1)
2. Isopentadecanoyl-CoA + Glycerol 3-phosphate => Coenzyme A + LysoPA(i-15:0/0:0); enzyme: Glycerol-3-phosphate acyltransferase

## Proteins
Glycerol-3-phosphate dehydrogenase [NAD(+)], cytoplasmic (GPD1, Q5EA88); Glycerol-3-phosphate dehydrogenase [NAD(+)], cytoplasmic (GPD1, Q2HJE6); Phosphatidate cytidylyltransferase 2 (CDS2, A0JNC1); CDP-diacylglycerol--glycerol-3-phosphate 3-phosphatidyltransferase, mitochondrial (PGS1, Q2KJ28); Glycerol-3-phosphate acyltransferase; 1-Acyl-sn-glycerol-3-phosphate acyltransferase epsilon; Phosphatidylglycerophosphatase and protein-tyrosine phosphatase 1; Cardiolipin synthase

## Genes in the diagram
GPAM, AGPAT4, PTPMT1, CRLS1

## Metabolites
CDP-DG(i-15:0/i-15:0); Coenzyme A; Cytidine monophosphate; Cytidine triphosphate; Dihydroxyacetone phosphate; Glycerol 3-phosphate; Hydrogen Ion; Isopentadecanoyl-CoA; LysoPA(i-15:0/0:0); NAD; NADH; PA(i-15:0/i-15:0); PG(16:0/16:0); Phosphate; Pyrophosphate; Water

## References
PMID 16305752, PMID 16276094, PMID 19393038